AGORA2 Bacillus cereus AH1134: Glycine, serine, alanine, and threonine metabolism
Organism: Bacillus cereus AH1134
22 reactions and 38 genes.

- L-aspartate + ATP -> 4-Phospho-L-aspartate + ADP in the cytosol. aspartate kinase, irreversible, encoded by 405533.4.3256.peg or 405533.4.5362.peg.
- L-Aspartate 4-semialdehyde + NADP+ + phosphate <-> 4-Phospho-L-aspartate + H+ + NADPH in the cytosol. aspartate-semialdehyde dehydrogenase (EC 1.2.1.11), encoded by 405533.4.4213_2.peg or 405533.4.5363_2.peg. MetaNetX MNXR832.
- Choline + NAD+ -> betaine aldehyde + H+ + NADH in the cytosol. choline dehydrogenase (EC 1.1.1.-, 1.1.1.1), encoded by BCAH1134_RS10115 or WP_000645241.1 or BCAH1134_RS21765 or WP_000644502.1 or WP_001158662.1 or WP_000901746.1 or BCAH1134_RS26310. Rhea 33054; KEGG R08557; MetaNetX MNXR96697.
- Hydrogen sulfide + L-serine -> L-cysteine + H2O in the cytosol. L-Serine hydro-lyase (adding homocysteine), encoded by BCAH1134_RS10125. MetaNetX MNXR35532.
- O2 + D-proline -> 1-pyrroline-2-carboxylate + Hydrogen peroxide + H+ in the cytosol. pro-D[c]:oxygen oxidoreductase (deaminating) (EC 1.4.3.3), encoded by BCAH1134_RS22615. MetaNetX MNXR68756.
- L-serine + 5,6,7,8-Tetrahydrofolate <-> Glycine + H2O + 5,10-Methylenetetrahydrofolate in the cytosol. Glycine Hydroxymethyltransferase, Reversible (EC 2.1.2.1), encoded by 405533.4.2918.peg or 405533.4.2919.peg. Rhea 15484; KEGG R00945; MetaNetX MNXR100142.
- Glycine + H+ + Lipoylprotein -> S-Aminomethyldihydrolipoylprotein + CO2 in the cytosol. glycine-cleavage complex (EC 1.4.4.2), encoded by BCAH1134_RS19700 or BCAH1134_RS19705. MetaNetX MNXR55549.
- S-Aminomethyldihydrolipoylprotein + 5,6,7,8-Tetrahydrofolate -> Dihydrolipolprotein + 5,10-Methylenetetrahydrofolate + Ammonium in the cytosol. glycine cleavage complex (EC 2.1.2.10), encoded by (BCAH1134_RS19710 and BCAH1134_RS13235) or (WP_000088589.1 or BCAH1134_RS00060). MetaNetX MNXR82977.
- Dihydrolipolprotein + NAD+ -> H+ + Lipoylprotein + NADH in the cytosol. glycine-cleavage complex (EC 1.8.1.4), encoded by (BCAH1134_RS13235 and unknown gene) or (BCAH1134_RS19700 and BCAH1134_RS13235 and BCAH1134_RS19705). MetaNetX MNXR2572.
- Acetyl-CoA + Glycine -> L-2-amino-3-oxobutanoic acid + CoA in the cytosol. glycine C-acetyltransferase irreversible, encoded by 405533.4.282_4.peg.
- H+ + 3-hydroxypyruvate + NADH <-> D-glycerate + NAD+ in the cytosol. glycerate dehydrogenase (EC 1.1.1.29), encoded by (BCAH1134_RS12765 or BCAH1134_RS05515) or (BCAH1134_RS12765 or BCAH1134_RS05515) or (BCAH1134_RS12765 or BCAH1134_RS05515). MetaNetX MNXR2769.
- H+ + 3-hydroxypyruvate + NADPH <-> D-glycerate + NADP+ in the cytosol. Glycerate dehydrogenase (NADP) (EC 1.1.1.79, 1.1.1.81), encoded by (BCAH1134_RS05515 or BCAH1134_RS12765) or (BCAH1134_RS12765 or BCAH1134_RS05515). MetaNetX MNXR3016.
- L-homoserine + NAD+ <-> L-Aspartate 4-semialdehyde + H+ + NADH in the cytosol. homoserine dehydrogenase (NADH) (EC 1.1.1.3), encoded by 405533.4.3011.peg or 405533.4.3108.peg or 405533.4.3109.peg or 405533.4.5150.peg. MetaNetX MNXR3044.
- L-homoserine + NADP+ <-> L-Aspartate 4-semialdehyde + H+ + NADPH in the cytosol. homoserine dehydrogenase (NADPH) (EC 1.1.1.3), encoded by 405533.4.3011.peg or 405533.4.3108.peg or 405533.4.3109.peg or 405533.4.5150.peg. MetaNetX MNXR3045.
- ATP + L-homoserine -> ADP + H+ + O-phosphonato-L-homoserine(2-) in the cytosol. homoserine kinase (EC 2.7.1.39), encoded by 405533.4.3106_6.peg. Rhea 13988; KEGG R01771; MetaNetX MNXR100737.
- H2O + O-phosphonato-L-homoserine(2-) -> phosphate + L-threonine in the cytosol. Threonine Synthase (EC 4.2.3.1), encoded by 405533.4.3107.peg. KEGG R01466; MetaNetX MNXR104846.
- NAD+ + L-threonine -> L-2-amino-3-oxobutanoic acid + H+ + NADH in the cytosol. L-threonine dehydrogenase (EC 1.1.1.103), encoded by 405533.4.283.peg. MetaNetX MNXR69968.
- L-threonine -> 2-Oxobutanoate + Ammonium in the cytosol. L-Threonine Deaminase (EC 4.3.1.19), encoded by 405533.4.3222_3.peg or 405533.4.4180_2.peg. KEGG R00996; MetaNetX MNXR104714.
- 3-Phospho-D-glycerate + NAD+ <-> 3-phosphonatooxypyruvate(3-) + H+ + NADH in the cytosol. 3-Phospho-D-glycerateNAD+ 2-oxidoreductase (EC 1.1.1.95), encoded by 405533.4.1669.peg. MetaNetX MNXR4184.
- 3-phosphonatooxypyruvate(3-) + L-glutamate -> 2-Oxoglutarate + O-Phospho-L-serine in the cytosol. Phosphoserine Transaminase (EC 2.6.1.52), encoded by 405533.4.1668_2.peg. Rhea 14332; KEGG R04173; MetaNetX MNXR103225.
- H2O + O2 + Sarcosine -> formaldehyde + Glycine + Hydrogen peroxide in the cytosol. sarcosine oxidase (EC 1.5.3.1), encoded by BCAH1134_RS22595 and unknown gene. MetaNetX MNXR4772.
- D-serine -> Ammonium + Pyruvate in the cytosol. d_Serine deaminase (EC 4.3.1.18), encoded by BCAH1134_RS16495 or WP_000658535.1. MetaNetX MNXR84189.